Pathway: Sulfur relay system - Vreelandella neptunia MSP3
KEGG pathway half04122
Organism: Vreelandella neptunia MSP3 (Prokaryotes > Bacteria > other Gammaproteobacteria > Vreelandella)
The steps and any description are KEGG's general ones. This genome's genes are matched to them by orthology.
Only part of this genome's gene assignments is listed here.
Class: Genetic Information Processing > Folding, sorting and degradation

Interactions and regulation (reference wiring, genes placed by orthology):
  Key: -> activation, -| inhibition, => induced expression, =| repressed expression, --- binding, -+- dissociation, ..> indirect effect, -/- lost interaction, ... state change.
  tusB -> tusC
  tusD -> tusC

Genes:
  mnmA (QEN58_05670): tRNA-uridine 2-sulfurtransferase [K00566; EC 2.8.1.13]
  QEN58_04855: sulfurtransferase [K01011; EC 2.8.1.1, 2.8.1.2]
  thiS (QEN58_18650): sulfur carrier protein [K03154]
  moaE (QEN58_10495): molybdopterin synthase catalytic subunit MoaE [K03635; EC 2.8.1.12]
  moaC (QEN58_10500): cyclic pyranopterin monophosphate synthase MoaC [K03637; EC 4.6.1.17]
  moaB (QEN58_08995): molybdenum cofactor biosynthesis protein B [K03638; EC 2.7.7.75]
  moaB (QEN58_16995): molybdenum cofactor biosynthesis protein B [K03638; EC 2.7.7.75]
  moaA (QEN58_09010): GTP 3',8-cyclase MoaA [K03639; EC 4.1.99.22]
  moaA (QEN58_17060): GTP 3',8-cyclase MoaA [K03639; EC 4.1.99.22]
  tusD (QEN58_09505): tRNA 2-thiouridine synthesizing protein D [K07235; EC 2.8.1.-]
  tusC (QEN58_09500): tRNA 2-thiouridine synthesizing protein C [K07236]
  tusB (QEN58_09495): tRNA 2-thiouridine synthesizing protein B [K07237]
  moeB (QEN58_13340): molybdopterin-synthase adenylyltransferase [K21029; EC 2.7.7.80]
